Cardiolipin Biosynthesis CL(14:0/i-15:0/i-16:0/a-17:0) (SMP0203492)

Organism: Homo sapiens
Category: Metabolite Pathway / Metabolic

Summary
Cardiolipin (CL) is an important component of the inner mitochondrial membrane where it constitutes about 20% of the total lipid composition. It is essential for the optimal function of numerous enzymes that are involved in mitochondrial energy metabolism (Wikipedia). Cardiolipin biosynthesis occurs mainly in the mitochondria, but there also exists an alternative synthesis route for CDP-diacylglycerol that takes place in the endoplasmic reticulum. This second route may supplement this pathway. All membrane-localized enzymes are coloured dark green in the image. First, dihydroxyacetone phosphate (or glycerone phosphate) from glycolysis is used by the cytosolic enzyme glycerol-3-phosphate dehydrogenase [NAD(+)] to synthesize sn-glycerol 3-phosphate. Second, the mitochondrial outer membrane enzyme glycerol-3-phosphate acyltransferase esterifies an acyl-group to the sn-1 position of sn-glycerol 3-phosphate to form 1-acyl-sn-glycerol 3-phosphate (lysophosphatidic acid or LPA). Third, the enzyme 1-acyl-sn-glycerol-3-phosphate acyltransferase converts LPA into phosphatidic acid (PA or 1,2-diacyl-sn-glycerol 3-phosphate) by esterifying an acyl-group to the sn-2 position of the glycerol backbone. PA is then transferred to the inner mitochondrial membrane to continue cardiolipin synthesis. Fourth, magnesium-dependent phosphatidate cytidylyltransferase catalyzes the conversion of PA into CDP-diacylglycerol. Fifth, CDP-diacylglycerol--glycerol-3-phosphate 3-phosphatidyltransferase synthesizes phosphatidylglycerophosphate (PGP). Sixth, phosphatidylglycerophosphatase and protein-tyrosine phosphatase dephosphorylates PGP to form phosphatidylglycerol (PG). Last, cardiolipin synthase catalyzes the synthesis of cardiolipin by transferring a phosphatidyl group from a second CDP-diacylglycerol to PG. It requires a divalent metal cation cofactor.

Reactions among these elements
1. Dihydroxyacetone phosphate + NADH => Glycerol 3-phosphate + NAD; enzyme: Glycerol-3-phosphate dehydrogenase [NAD(+)], cytoplasmic (GPD1)
2. Tetradecanoyl-CoA  + Glycerol 3-phosphate => Coenzyme A + LysoPA(14:0/0:0); enzyme: Glycerol-3-phosphate acyltransferase (GPAM), glycerol-3-phosphate acyltransferase

Proteins
Glycerol-3-phosphate dehydrogenase [NAD(+)], cytoplasmic (GPD1, P21695); 1-Acyl-sn-glycerol-3-phosphate acyltransferase epsilon (AGPAT5, Q9NUQ2); Phosphatidate cytidylyltransferase 2 (CDS2, O95674); CDP-diacylglycerol--glycerol-3-phosphate 3-phosphatidyltransferase, mitochondrial (PGS1, Q32NB8); Phosphatidylglycerophosphatase and protein-tyrosine phosphatase 1 (PTPMT1, Q8WUK0); Cardiolipin synthase (CRLS1, Q9UJA2); Glycerol-3-phosphate acyltransferase

Genes in the diagram
GPAM

Metabolites
CDP-DG(i-16:0/a-17:0); Coenzyme A; Cytidine monophosphate; Cytidine triphosphate; Dihydroxyacetone phosphate; Glycerol 3-phosphate; Hydrogen Ion; Isopentadecanoyl-CoA; LysoPA(14:0/0:0); NAD; NADH; PA(14:0/i-15:0); PG(16:0/16:0); Phosphate; Pyrophosphate; Tetradecanoyl-CoA ; Water

References
PMID 16678169, PMID 21173190, PMID 22409430, PMID 18238778, PMID 24549054, PMID 7772607, PMID 14702039, PMID 17974005